A KEGG organism pathway
Organism: Chlamydia muridarum Nigg3 clone G28.38.1 (Prokaryotes > Bacteria > Chlamydiota > Chlamydia)
The steps and any description are KEGG's general ones. This genome's genes are matched to them by orthology.

[Reactions]
L-Arginine => Agmatine. L-Arginine <=> Agmatine + CO2 (R00566, EC 4.1.1.19). Catalysed by arginine decarboxylase: NC81_03300.
L-erythro-4-Hydroxyglutamate => (4R)-4-Hydroxy-2-oxoglutarate. L-erythro-4-Hydroxyglutamate + 2-Oxoglutarate <=> (4R)-4-Hydroxy-2-oxoglutarate + L-Glutamate (R05052, EC 2.6.1.1). Catalysed by aspartate aminotransferase: NC81_00030.

Name of this pathway: Arginine and proline metabolism - Chlamydia muridarum Nigg3 clone G28.38.1
KEGG pathway cmg00330
Class: Metabolism > Amino acid metabolism
